One subsystem of SRR9205705.asm1 (Gibbons-Lab/2021_microbiome_course_data), a genome-scale metabolic model of an organism or community that the file does not name: 3 reactions and 4 genes.
The model file names no subsystems; reactions are grouped by the subsystem or pathway that their identifiers have in BiGG, VMH, KEGG or MetaCyc, so a group may be only a fragment of its pathway.

1. 2-dehydro-3-deoxy-phosphogluconate aldolase, EC 4.1.3.16, 4.1.3.42
   4 Hydroxy 2 oxoglutarate <=> Glyoxylate + Pyruvate  (cytosol)
   Genes: k141_37_101 and k141_37_39

2. Glyoxylate oxidase
   Glyoxylate + H2O + Nicotinamide adenine dinucleotide => 2 H+ + Nicotinamide adenine dinucleotide - reduced + Oxalate  (cytosol)
   Genes: k141_62_322

3. (3R)-3-Hydroxybutanoyl-CoA hydro-lyase, EC 4.2.1.55
   (R)-3-Hydroxybutyryl-CoA <=> Crotonoyl-CoA + H2O  (cytosol)
   Genes: k141_19_33

Subsystem: Glyoxylate and dicarboxylate metabolism